Pathway: Biosynthesis of cofactors - Bacillus cereus 03BB102 (part 2 of 2)
KEGG pathway bcx01240
Organism: Bacillus cereus 03BB102 (Prokaryotes > Bacteria > Bacilli > Bacillus)
Derived from the reference map by orthology, which does not show that the pathway is active here.

Adenine ribonucleotide biosynthesis, IMP => ADP,ATP (module M00049, complete in this genome):
(3) AMP => ADP. ATP + AMP <=> 2 ADP (R00127, EC 2.7.4.3). Catalysed by adenylate kinase: adk (BCA_0160).
(4) ADP => ATP. ATP + NDP <=> ADP + Nucleoside triphosphate (R00331, EC 2.7.4.6). Catalysed by nucleoside-diphosphate kinase: BCA_1574.

C1-unit interconversion, prokaryotes (module M00140, complete in this genome):
(1) Tetrahydrofolate => 5,10-Methylenetetrahydrofolate. 5,10-Methylenetetrahydrofolate + Glycine + H2O <=> Tetrahydrofolate + L-Serine (R00945, EC 2.1.2.1). Catalysed by glycine hydroxymethyltransferase: glyA (BCA_5461).
(2) 5,10-Methylenetetrahydrofolate <=> 5,10-Methenyltetrahydrofolate. 5,10-Methylenetetrahydrofolate + NADP+ <=> 5,10-Methenyltetrahydrofolate + NADPH (R01220, EC 1.5.1.5). Catalysed by methylenetetrahydrofolate dehydrogenase (NADP+) / methenyltetrahydrofolate cyclohydrolase: folD (BCA_4290).
(3) 5,10-Methenyltetrahydrofolate <=> 10-Formyltetrahydrofolate. 5,10-Methenyltetrahydrofolate + H2O <=> 10-Formyltetrahydrofolate + H+ (R01655, EC 3.5.4.9). Catalysed by methylenetetrahydrofolate dehydrogenase (NADP+) / methenyltetrahydrofolate cyclohydrolase: folD.
(4) 10-Formyltetrahydrofolate => Tetrahydrofolate. Tetrahydrofolate + Formate + ATP <=> ADP + Orthophosphate + 10-Formyltetrahydrofolate (R00943, EC 6.3.4.3). Catalysed by formate--tetrahydrofolate ligase: fhs (BCA_2195).

Lipoic acid biosynthesis, animals and bacteria, octanoyl-ACP => dihydrolipoyl-H => dihydrolipoyl-E2 (module M00883, complete in this genome):
(1) Octanoyl-[acp] => [Glycine cleavage system H]-N6-octanoyl-L-lysine. Octanoyl-[acp] + Glycine cleavage system H <=> [Glycine cleavage system H]-N6-octanoyl-L-lysine + Acyl-carrier protein (R12428, EC 2.3.1.181). Catalysed by lipoyl(octanoyl) transferase: BCA_4318.
(2) [Glycine cleavage system H]-N6-octanoyl-L-lysine => Dihydrolipoylprotein. [Glycine cleavage system H]-N6-octanoyl-L-lysine + [Fe-S] cluster scaffold protein carrying a [4Fe-4S]2+ cluster + 2 S-Adenosyl-L-methionine + 2 Reduced [2Fe-2S] ferredoxin + 8 H+ <=> Dihydrolipoylprotein + [Fe-S] cluster scaffold protein + 2 Hydrogen sulfide + 4 Fe2+ + 2 L-Methionine + 2 5'-Deoxyadenosine + 2 Oxidized [2Fe-2S] ferredoxin (R12424, EC 2.8.1.8). Catalysed by lipoyl synthase: lipA (BCA_5104).
(3) Dihydrolipoylprotein => Enzyme N6-(dihydrolipoyl)lysine. Dihydrolipoylprotein + Lipoyl-carrier protein E2 <=> Glycine cleavage system H + Enzyme N6-(dihydrolipoyl)lysine (R12432, EC 2.3.1.204). Catalysed by lipoyl-[GcvH]:protein N-lipoyltransferase: BCA_5537.

Heme biosynthesis, plants and bacteria, glutamate => heme (module M00121, partly present):
(1) L-Glutamate => L-Glutamyl-tRNA(Glu). tRNA(Glu) + L-Glutamate + ATP <=> L-Glutamyl-tRNA(Glu) + Diphosphate + AMP (R05578, EC 6.1.1.24). Catalysed by nondiscriminating glutamyl-tRNA synthetase: gltX (BCA_0116).
(2) L-Glutamyl-tRNA(Glu) => (S)-4-Amino-5-oxopentanoate. Reaction R04109 (hemA), as in step 1 of module M00926.
(3) (S)-4-Amino-5-oxopentanoate => 5-Aminolevulinate. Reaction R02272 (hemL1, hemL2), as in step 2 of module M00926.
(4) 5-Aminolevulinate => Porphobilinogen. Reaction R00036 (hemB), as in step 3 of module M00926.
(5) Porphobilinogen => Hydroxymethylbilane. Reaction R00084 (hemC), as in step 4 of module M00926.
(6) Hydroxymethylbilane => Uroporphyrinogen III. Reaction R03165 (hemD, BCA_2228), as in step 5 of module M00926.
(7) Uroporphyrinogen III => Coproporphyrinogen III. Reaction R03197 (hemE), as in step 6 of module M00926.
(8) Coproporphyrinogen III => Protoporphyrinogen IX. Coproporphyrinogen III + 2 S-Adenosyl-L-methionine <=> Protoporphyrinogen IX + 2 CO2 + 2 L-Methionine + 2 5'-Deoxyadenosine (R06895, EC 1.3.98.3). Catalysed by oxygen-independent coproporphyrinogen III oxidase: BCA_0928, hemN (BCA_4428).
(9) Protoporphyrinogen IX => Protoporphyrin. Protoporphyrinogen IX + 3 Oxygen <=> Protoporphyrin + 3 Hydrogen peroxide (R03222, EC 1.3.3.4). Catalysed by protoporphyrinogen/coproporphyrinogen III oxidase: hemY1, hemY2.
(10) Protoporphyrin => Heme. Protoporphyrin + Fe2+ <=> Heme + 2 H+ (R00310, EC 4.98.1.1). Catalysed by protoporphyrin/coproporphyrin ferrochelatase: hemH1, hemH2.

Thiamine biosynthesis, prokaryotes, AIR (+ DXP/glycine) => TMP/TPP (module M00895, partly present):
(1) Sulfur-carrier protein => Adenylyl-[sulfur-carrier protein]. Sulfur-carrier protein + ATP <=> Adenylyl-[sulfur-carrier protein] + Diphosphate (R07459, EC 2.7.7.73). Catalysed by sulfur carrier protein ThiS adenylyltransferase: BCA_0796.
(2) Adenylyl-[sulfur-carrier protein] => Thiocarboxy-[sulfur-carrier protein]. [Enzyme]-S-sulfanylcysteine + Adenylyl-[sulfur-carrier protein] + Reduced acceptor <=> AMP + Thiocarboxy-[sulfur-carrier protein] + [Enzyme]-cysteine + Acceptor (R07461, EC 2.8.1.4). Catalysed by tRNA uracil 4-sulfurtransferase: thiI (BCA_4762).
(3) New starting compound: Glycine => Iminoglycine. Glycine + Oxygen <=> Iminoglycine + Hydrogen peroxide (R07463, EC 1.4.3.19). Catalysed by glycine oxidase: thiO (BCA_0793).
(4) 1-Deoxy-D-xylulose 5-phosphate + Iminoglycine + Thiocarboxy-[sulfur-carrier protein] => 2-[(2R,5Z)-2-Carboxy-4-methylthiazol-5(2H)-ylidene]ethyl phosphate. 1-Deoxy-D-xylulose 5-phosphate + Iminoglycine + Thiocarboxy-[sulfur-carrier protein] <=> 2-[(2R,5Z)-2-Carboxy-4-methylthiazol-5(2H)-ylidene]ethyl phosphate + Sulfur-carrier protein + 2 H2O (R10247, EC 2.8.1.10). Catalysed by thiazole synthase: thiG (BCA_0795).
(5) 2-[(2R,5Z)-2-Carboxy-4-methylthiazol-5(2H)-ylidene]ethyl phosphate <=> 2-(2-Carboxy-4-methylthiazol-5-yl)ethyl phosphate (R09977, EC 5.3.99.10). Catalysed by thiazole tautomerase (transcriptional regulator TenI): tenI (BCA_0792).
(6) New starting compound: Aminoimidazole ribotide => 4-Amino-2-methyl-5-(phosphooxymethyl)pyrimidine. Aminoimidazole ribotide + S-Adenosyl-L-methionine <=> 4-Amino-2-methyl-5-(phosphooxymethyl)pyrimidine + 5'-Deoxyadenosine + L-Methionine + Formate + CO (R03472, EC 4.1.99.17). Catalysed by phosphomethylpyrimidine synthase: thiC (BCA_5363).
(7) 4-Amino-2-methyl-5-(phosphooxymethyl)pyrimidine => 4-Amino-5-hydroxymethyl-2-methylpyrimidine diphosphate. ATP + 4-Amino-2-methyl-5-(phosphooxymethyl)pyrimidine <=> ADP + 4-Amino-5-hydroxymethyl-2-methylpyrimidine diphosphate (R04509, EC 2.7.4.7). Catalysed by hydroxymethylpyrimidine/phosphomethylpyrimidine kinase: thiD1 (BCA_0797).
(8) 4-Amino-5-hydroxymethyl-2-methylpyrimidine diphosphate + 2-(2-Carboxy-4-methylthiazol-5-yl)ethyl phosphate => Thiamin monophosphate. 4-Amino-5-hydroxymethyl-2-methylpyrimidine diphosphate + 2-(2-Carboxy-4-methylthiazol-5-yl)ethyl phosphate <=> Thiamin monophosphate + Diphosphate + CO2 (R10712, EC 2.5.1.3). Catalysed by thiamine-phosphate pyrophosphorylase: thiE (BCA_0455).
(9) Thiamin monophosphate => Thiamin diphosphate. Reaction R00617. No gene is listed for this step.

De novo pyrimidine biosynthesis, glutamine (+ PRPP) => UMP (module M00051, partly present):
(1) L-Glutamine => Carbamoyl phosphate. 2 ATP + L-Glutamine + HCO3- + H2O <=> 2 ADP + Orthophosphate + L-Glutamate + Carbamoyl phosphate (R00575, EC 6.3.5.5). Catalysed by carbamoyl-phosphate synthase large subunit: carB (BCA_3987); carbamoyl-phosphate synthase small subunit: BCA_3988.
(2) Carbamoyl phosphate => N-Carbamoyl-L-aspartate. Carbamoyl phosphate + L-Aspartate <=> Orthophosphate + N-Carbamoyl-L-aspartate (R01397, EC 2.1.3.2). Catalysed by aspartate carbamoyltransferase catalytic subunit: pyrB (BCA_3990).
(3) N-Carbamoyl-L-aspartate => (S)-Dihydroorotate. (S)-Dihydroorotate + H2O <=> N-Carbamoyl-L-aspartate (R01993, EC 3.5.2.3). Catalysed by dihydroorotase: pyrC (BCA_3989), BCA_4983.
(4) (S)-Dihydroorotate => Orotate. (S)-Dihydroorotate + NAD+ <=> Orotate + H+ + NADH (R01869, EC 1.3.1.14). Catalysed by dihydroorotate dehydrogenase electron transfer subunit: pyrK (BCA_3986); dihydroorotate dehydrogenase (NAD+) catalytic subunit: pyrD (BCA_3985).
(5) Orotate + 5-Phospho-alpha-D-ribose 1-diphosphate => Orotidine 5'-phosphate. Orotidine 5'-phosphate + Diphosphate <=> Orotate + 5-Phospho-alpha-D-ribose 1-diphosphate (R01870, EC 2.4.2.10). Catalysed by orotate phosphoribosyltransferase: pyrE_1 (BCA_0656), pyrE_2 (BCA_3983).
(6) Orotidine 5'-phosphate => UMP. Orotidine 5'-phosphate <=> UMP + CO2 (R00965, EC 4.1.1.23). Catalysed by orotidine-5'-phosphate decarboxylase: pyrF (BCA_3984).

NAD biosynthesis, tryptophan => quinolinate => NAD (module M00912, partly present):
(1) L-Tryptophan => L-Formylkynurenine. L-Tryptophan + Oxygen <=> L-Formylkynurenine (R00678, EC 1.13.11.11). Catalysed by tryptophan 2,3-dioxygenase: kynA (BCA_2835).
(2) L-Formylkynurenine => L-Kynurenine. L-Formylkynurenine + H2O <=> Formate + L-Kynurenine (R01959, EC 3.5.1.9). Catalysed by arylformamidase: kynB (BCA_2836).
(3) L-Kynurenine => 3-Hydroxy-L-kynurenine. Reaction R01960. No gene is listed for this step.
(4) 3-Hydroxy-L-kynurenine => 3-Hydroxyanthranilate. 3-Hydroxy-L-kynurenine + H2O <=> 3-Hydroxyanthranilate + L-Alanine (R02668, EC 3.7.1.3). Catalysed by kynureninase: kynU (BCA_2837).
(5) 3-Hydroxyanthranilate => 2-Amino-3-carboxymuconate semialdehyde. 3-Hydroxyanthranilate + Oxygen <=> 2-Amino-3-carboxymuconate semialdehyde (R02665, EC 1.13.11.6). Catalysed by 3-hydroxyanthranilate 3,4-dioxygenase: nbaC (BCA_2149).
(6) 2-Amino-3-carboxymuconate semialdehyde => Quinolinate. Quinolinate + H2O <=> 2-Amino-3-carboxymuconate semialdehyde (R04293). Non-enzymatic.
(7) Quinolinate => Nicotinate D-ribonucleotide. Reaction R03348. No gene is listed for this step.
(8) Nicotinate D-ribonucleotide => Deamino-NAD+. ATP + Nicotinate D-ribonucleotide <=> Diphosphate + Deamino-NAD+ (R03005, EC 2.7.7.18). Catalysed by nicotinate-nucleotide adenylyltransferase: nadD (BCA_4443).
(9) Deamino-NAD+ => NAD+. ATP + Deamino-NAD+ + Ammonia <=> AMP + Diphosphate + NAD+ (R00189, EC 6.3.1.5). Catalysed by NAD+ synthase: nadE (BCA_2060).

NAD biosynthesis, aspartate => quinolinate => NAD (module M00115, partly present):
(1) L-Aspartate => Iminoaspartate. L-Aspartate + Oxygen <=> Iminoaspartate + Hydrogen peroxide (R00481, EC 1.4.3.16). Catalysed by L-aspartate oxidase: nadB (BCA_4542).
(2) Iminoaspartate => Quinolinate. Quinolinate + 2 H2O + Orthophosphate <=> Iminoaspartate + Glycerone phosphate (R04292, EC 2.5.1.72). Catalysed by quinolinate synthase: nadA (BCA_4541).
(3) Quinolinate => Nicotinate D-ribonucleotide. Reaction R03348. No gene is listed for this step.
(4) Nicotinate D-ribonucleotide => Deamino-NAD+. Reaction R03005 (nadD), as in step 8 of module M00912.
(5) Deamino-NAD+ => NAD+. Reaction R00189 (nadE), as in step 9 of module M00912.

Further reactions:
  2-Methoxy-6-all-trans-polyprenyl-1,4-benzoquinol => 5-Methoxy-2-methyl-3-(all-trans-polyprenyl)benzene-1,4-diol. S-Adenosyl-L-methionine + 2-Methoxy-6-all-trans-polyprenyl-1,4-benzoquinol <=> S-Adenosyl-L-homocysteine + 5-Methoxy-2-methyl-3-(all-trans-polyprenyl)benzene-1,4-diol (R09737, EC 2.1.1.201). Catalysed by demethylmenaquinone methyltransferase / 2-methoxy-6-polyprenyl-1,4-benzoquinol methylase: menG.
  Cob(II)yrinate a,c diamide => Adenosyl cobyrinate a,c diamide. 2 ATP + 2 Cob(II)yrinate a,c diamide + [Reduced NADPH---hemoprotein reductase] <=> 2 Triphosphate + 2 Adenosyl cobyrinate a,c diamide + [Oxidized NADPH---hemoprotein reductase] (R12184, EC 2.5.1.17). Catalysed by cob(I)alamin adenosyltransferase: BCA_1536.
  D-Fructose 6-phosphate => D-Mannose 6-phosphate. D-Mannose 6-phosphate <=> D-Fructose 6-phosphate (R00772, EC 5.3.1.8). Catalysed by mannose-6-phosphate isomerase: manA_1 (BCA_5403), manA_2 (BCA_5409).
  D-Glucose 1-phosphate => UDP-glucose. UTP + D-Glucose 1-phosphate <=> Diphosphate + UDP-glucose (R00289, EC 2.7.7.9). Catalysed by UTP--glucose-1-phosphate uridylyltransferase: gtaB (BCA_5056), galU (BCA_5418), BCA_A0113.
  UDP-glucose => UDP-glucuronate. UDP-glucose + H2O + 2 NAD+ <=> UDP-glucuronate + 2 NADH + 2 H+ (R00286, EC 1.1.1.22). Catalysed by UDPglucose 6-dehydrogenase: ugd (BCA_5330), BCA_5413, BCA_A0114.
  2-Oxo-3-hydroxy-4-phosphobutanoate <=> O-Phospho-4-hydroxy-L-threonine. O-Phospho-4-hydroxy-L-threonine + 2-Oxoglutarate <=> 2-Oxo-3-hydroxy-4-phosphobutanoate + L-Glutamate (R05085, EC 2.6.1.52). Catalysed by phosphoserine aminotransferase: serC (BCA_3353).
  Thiamin monophosphate => Thiamine. Thiamin monophosphate + H2O <=> Thiamine + Orthophosphate (R02135, EC 3.1.3.1). Catalysed by alkaline phosphatase: BCA_3071, BCA_4458.
  Thiamine => Thiamin diphosphate. ATP + Thiamine <=> AMP + Thiamin diphosphate (R00619, EC 2.7.6.2). Catalysed by thiamine pyrophosphokinase: BCA_3959.
  3-Aminopropanal => beta-Alanine. 3-Aminopropanal + NAD+ + H2O <=> beta-Alanine + NADH + H+ (R00904, EC 1.2.1.3). Catalysed by aldehyde dehydrogenase (NAD+): BCA_1336, BCA_2912, dhaS (BCA_3648).
  8-Amino-7-(carboxyamino)nonanoate => Dethiobiotin. 8-Amino-7-(carboxyamino)nonanoate + ATP <=> Dethiobiotin + ADP + Orthophosphate (R12934, EC 6.3.3.3). Catalysed by dethiobiotin synthetase: bioD.
  [Lipoyl-carrier protein E2]-N6-octanoyl-L-lysine => Enzyme N6-(dihydrolipoyl)lysine. [Lipoyl-carrier protein E2]-N6-octanoyl-L-lysine + [Fe-S] cluster scaffold protein carrying a [4Fe-4S]2+ cluster + 2 S-Adenosyl-L-methionine + 2 Reduced [2Fe-2S] ferredoxin + 8 H+ <=> Enzyme N6-(dihydrolipoyl)lysine + [Fe-S] cluster scaffold protein + 2 Hydrogen sulfide + 4 Fe2+ + 2 L-Methionine + 2 5'-Deoxyadenosine + 2 Oxidized [2Fe-2S] ferredoxin (R12423, EC 2.8.1.8). Catalysed by lipoyl synthase: lipA.
  Fe-coproporphyrin III => Heme. Fe-coproporphyrin III + 2 S-Adenosyl-L-methionine <=> Heme + 2 CO2 + 2 5'-Deoxyadenosine + 2 L-Methionine (R12002, EC 1.3.98.6). Catalysed by AdoMet-dependent heme synthase: BCA_1941.
  D-Ribose 5-phosphate + D-Glyceraldehyde 3-phosphate + L-Glutamine => Pyridoxal phosphate. D-Ribose 5-phosphate + D-Glyceraldehyde 3-phosphate + L-Glutamine <=> Pyridoxal phosphate + L-Glutamate + 3 H2O + Orthophosphate (R10089, EC 4.3.3.6). Catalysed by pyridoxal 5'-phosphate synthase pdxS subunit: BCA_0016; pyridoxal 5'-phosphate synthase pdxT subunit: BCA_0017.
  4-Amino-4-deoxychorismate => 4-Aminobenzoate. 4-Amino-4-deoxychorismate <=> 4-Aminobenzoate + Pyruvate (R05553, EC 4.1.3.38). Catalysed by 4-amino-4-deoxychorismate lyase: pabC (BCA_0083).
  Phylloquinone => Phylloquinol. Phylloquinone + NADH + H+ <=> Phylloquinol + NAD+ (R03816, EC 1.6.5.2). Catalysed by NAD(P)H dehydrogenase (quinone): BCA_3394, BCA_5090.
  Heme => Heme O. Heme + H2O + trans,trans-Farnesyl diphosphate <=> Heme O + Diphosphate (R07411, EC 2.5.1.141). Catalysed by heme o synthase: BCA_4050.
  Heme O => Heme A. Heme O + H2O + 2 Acceptor <=> Heme A + 2 Reduced acceptor (R07412, EC 1.17.99.9). Catalysed by heme a synthase: ctaA (BCA_4051).
  GTP => 7,8-Dihydroneopterin 3'-triphosphate. GTP + H2O <=> 7,8-Dihydroneopterin 3'-triphosphate + Formate (R00424, EC 3.5.4.16). Catalysed by GTP cyclohydrolase IA: folE.
  7,8-Dihydroneopterin 3'-triphosphate => 6-Pyruvoyltetrahydropterin. 7,8-Dihydroneopterin 3'-triphosphate <=> 6-Pyruvoyltetrahydropterin + Triphosphate (R04286, EC 4.2.3.12). Catalysed by 6-pyruvoyltetrahydropterin/6-carboxytetrahydropterin synthase: BCA_1396.
  4-Methyl-5-(2-phosphooxyethyl)thiazole + 4-Amino-5-hydroxymethyl-2-methylpyrimidine diphosphate => Thiamin monophosphate. 4-Amino-5-hydroxymethyl-2-methylpyrimidine diphosphate + 4-Methyl-5-(2-phosphooxyethyl)thiazole <=> Diphosphate + Thiamin monophosphate (R03223, EC 2.5.1.3). Catalysed by thiamine-phosphate pyrophosphorylase: thiE.
  Menaquinone => Menaquinol. Menaquinone + H+ + NADH <=> Menaquinol + NAD+ (R02964, EC 1.6.5.2). Catalysed by NAD(P)H dehydrogenase (quinone): BCA_3394, BCA_5090.
  NAD+ => NADP+. ATP + NAD+ <=> ADP + NADP+ (R00104, EC 2.7.1.23). Catalysed by NAD+ kinase: BCA_1244, BCA_4757.
  Dihydrofolate <=> Folate. Dihydrofolate + NAD+ <=> Folate + NADH + H+ (R02235, EC 1.5.1.3). Catalysed by dihydrofolate reductase: dfrA.
  Folate => Tetrahydrofolate. Tetrahydrofolate + 2 NAD+ <=> Folate + 2 NADH + 2 H+ (R00937, EC 1.5.1.3). Catalysed by dihydrofolate reductase: dfrA.
  Tetrahydrofolate <=> THF-L-glutamate. ATP + Tetrahydrofolate + L-Glutamate <=> ADP + Orthophosphate + THF-L-glutamate (R00942, EC 6.3.2.17). Catalysed by dihydrofolate synthase / folylpolyglutamate synthase: folC.
  Folate => Tetrahydrofolate. Tetrahydrofolate + 2 NADP+ <=> Folate + 2 NADPH + 2 H+ (R00940, EC 1.5.1.3). Catalysed by dihydrofolate reductase: dfrA.
  Dihydrofolate <=> Folate. Dihydrofolate + NADP+ <=> Folate + NADPH + H+ (R02236, EC 1.5.1.3). Catalysed by dihydrofolate reductase: dfrA.
  Thiamine => 5-(2-Hydroxyethyl)-4-methylthiazole + 4-Amino-5-hydroxymethyl-2-methylpyrimidine. Thiamine + H2O <=> 4-Amino-5-hydroxymethyl-2-methylpyrimidine + 5-(2-Hydroxyethyl)-4-methylthiazole + H+ (R02133, EC 3.5.99.2). Catalysed by thiaminase (transcriptional activator TenA): BCA_0788, tenA (BCA_2702).
  4-Amino-5-hydroxymethyl-2-methylpyrimidine => 4-Amino-2-methyl-5-(phosphooxymethyl)pyrimidine. ATP + 4-Amino-5-hydroxymethyl-2-methylpyrimidine <=> ADP + 4-Amino-2-methyl-5-(phosphooxymethyl)pyrimidine (R03471, EC 2.7.1.49). Catalysed by hydroxymethylpyrimidine/phosphomethylpyrimidine kinase: thiD1.
  5-(2-Hydroxyethyl)-4-methylthiazole => 4-Methyl-5-(2-phosphooxyethyl)thiazole. ATP + 5-(2-Hydroxyethyl)-4-methylthiazole <=> ADP + 4-Methyl-5-(2-phosphooxyethyl)thiazole (R04448, EC 2.7.1.50). Catalysed by hydroxyethylthiazole kinase: thiM (BCA_0454).
  Enzyme N6-(dihydrolipoyl)lysine <=> Enzyme N6-(lipoyl)lysine. Enzyme N6-(dihydrolipoyl)lysine + NAD+ <=> Enzyme N6-(lipoyl)lysine + NADH + H+ (R07618, EC 1.8.1.4). Catalysed by dihydrolipoyl dehydrogenase: acoL (BCA_2855), pdhD (BCA_4074), bfmbC (BCA_4272).
  Pyridoxal <=> Pyridoxal phosphate. ATP + Pyridoxal <=> ADP + Pyridoxal phosphate (R00174, EC 2.7.1.35). Catalysed by pyridoxine kinase: thiD2 (BCA_5565).
  L-Methionine => S-Adenosyl-L-methionine. Orthophosphate + Diphosphate + S-Adenosyl-L-methionine <=> ATP + L-Methionine + H2O (R00177, EC 2.5.1.6). Catalysed by S-adenosylmethionine synthetase: metK (BCA_4891).
  Nicotinate => Nicotinate D-ribonucleotide. Nicotinate D-ribonucleotide + Diphosphate + ADP + Orthophosphate <=> Nicotinate + 5-Phospho-alpha-D-ribose 1-diphosphate + ATP + H2O + H+ (R01724, EC 6.3.4.21). Catalysed by nicotinate phosphoribosyltransferase: BCA_0629, BCA_4811.
  Cob(I)alamin => Cobamide coenzyme. ATP + Cob(I)alamin <=> Triphosphate + Cobamide coenzyme (R01492, EC 2.5.1.17). Catalysed by cob(I)alamin adenosyltransferase: BCA_1536.
  Pyridoxine <=> Pyridoxine phosphate. ATP + Pyridoxine <=> ADP + Pyridoxine phosphate (R01909, EC 2.7.1.35). Catalysed by pyridoxine kinase: thiD2.
  3-(4-Hydroxyphenyl)pyruvate => Homogentisate. 3-(4-Hydroxyphenyl)pyruvate + Oxygen <=> Homogentisate + CO2 (R02521, EC 1.13.11.27). Catalysed by 4-hydroxyphenylpyruvate dioxygenase: hppD (BCA_0278).
  L-Cysteine => [Enzyme]-S-sulfanylcysteine. [Enzyme]-cysteine + L-Cysteine <=> [Enzyme]-S-sulfanylcysteine + L-Alanine (R07460, EC 2.8.1.7). Catalysed by cysteine desulfurase: BCA_4509, BCA_4543, BCA_4763.
  Octanoic acid => [Lipoyl-carrier protein E2]-N6-octanoyl-L-lysine. ATP + Octanoic acid + Lipoyl-carrier protein E2 <=> [Lipoyl-carrier protein E2]-N6-octanoyl-L-lysine + AMP + Diphosphate (R12429, EC 6.3.1.20). Catalysed by lipoate---protein ligase: BCA_1141.
  7,8-Dihydrobiopterin => Tetrahydrobiopterin. Tetrahydrobiopterin + NADP+ <=> 7,8-Dihydrobiopterin + NADPH + H+ (R11765, EC 1.5.1.3). Catalysed by dihydrofolate reductase: dfrA.
  THF-polyglutamate <=> THF-polyglutamate. ATP + THF-polyglutamate(n) + L-Glutamate <=> ADP + Orthophosphate + THF-polyglutamate(n+1) (R04241, EC 6.3.2.17). Catalysed by dihydrofolate synthase / folylpolyglutamate synthase: folC.

Modules complete in this genome:
  Riboflavin biosynthesis, plants and bacteria, GTP => riboflavin/FMN/FAD (M00125)
  Tetrahydrofolate biosynthesis, GTP => THF (M00126)
  Adenine ribonucleotide biosynthesis, IMP => ADP,ATP (M00049)
  Pyrimidine ribonucleotide biosynthesis, UMP => UDP/UTP,CDP/CTP (M00052)
  C1-unit interconversion, prokaryotes (M00140)
  Menaquinone biosynthesis, chorismate (+ polyprenyl-PP) => menaquinol (M00116)
  Pantothenate biosynthesis, valine/L-aspartate => pantothenate (M00119)
  Coenzyme A biosynthesis, pantothenate => CoA (M00120)
  Biotin biosynthesis, pimeloyl-ACP/CoA => biotin (M00123)
  Pimeloyl-ACP biosynthesis, BioC-BioH pathway, malonyl-ACP => pimeloyl-ACP (M00572)
  Siroheme biosynthesis, glutamyl-tRNA => siroheme (M00846)
  Lipoic acid biosynthesis, animals and bacteria, octanoyl-ACP => dihydrolipoyl-H => dihydrolipoyl-E2 (M00883)
  Molybdenum cofactor biosynthesis, GTP => molybdenum cofactor (M00880)
  Heme biosynthesis, bacteria, glutamyl-tRNA => coproporphyrin III => heme (M00926)
  Pyridoxal phosphate biosynthesis, R5P + glyceraldehyde-3P + glutamine => pyridoxal-P (M00916)
